Path2Models BMID000000141598: Vitamin B6 metabolism
Organism: Borrelia burgdorferi (strain ZS7)
6 reactions and 1 gene.
The model assigns no subsystems; reactions are grouped by the KEGG pathway of their KEGG reaction, so a group may be only a fragment of its pathway. Arrows are two-way because the pipeline did not curate directions.

1. ATP:pyridoxal 5'-phosphotransferase (MNXR4534_i), EC 2.7.1.35
   H(+) + pyridoxamine 5'-phosphate(1-) + ADP <-> ATP + pyridoxaminium(1+)  (intracellular)
   Genes: BbuZS7_0796

2. pyridoxamine-5'-phosphate phosphohydrolase (MNXR3064_i), EC 3.1.3.74
   H2O + pyridoxamine 5'-phosphate(1-) <-> pyridoxaminium(1+) + phosphate  (intracellular)
   Genes: BbuZS7_0796

3. ATP:pyridoxine 5'-phosphotransferase (MNXR4539_i), EC 2.7.1.-, 2.7.1.35
   H(+) + pyridoxine 5'-phosphate(2-) + ADP <-> ATP + pyridoxine  (intracellular)
   Genes: BbuZS7_0796

4. pyridoxine-5'-phosphate phosphohydrolase (MNXR4141_i), EC 3.1.3.74
   H2O + pyridoxine 5'-phosphate(2-) <-> pyridoxine + phosphate  (intracellular)
   Genes: BbuZS7_0796

5. ATP:pyridoxal 5'-phosphotransferase (MNXR4538_i), EC 2.7.1.35
   H(+) + pyridoxal 5'-phosphate + ADP <-> ATP + pyridoxal  (intracellular)
   Genes: BbuZS7_0796

6. pyridoxal-5'-phosphate phosphohydrolase (MNXR4543_i), EC 3.1.3.74
   pyridoxal + phosphate <-> pyridoxal 5'-phosphate + H2O  (intracellular)
   Genes: BbuZS7_0796